One subsystem of kegg_model (ArnaudBelcour/kegg2bipartitegraph), a genome-scale metabolic model of an organism or community that the file does not name: 30 reactions and 57 genes.

1. reduced-riboflavin:NAD+ oxidoreductase
   Reduced riboflavin + NAD+ -> Riboflavin + NADH + H+  (cytosol)
   Genes: K00484 or K05368 or K22393 or K22394 or K23470

2. riboflavin hydrolase
   Riboflavin + H2O -> Ribitol + Lumichrome  (cytosol)

3. ATP:riboflavin 5'-phosphotransferase
   ATP + Riboflavin -> ADP + FMN  (cytosol)
   Genes: K00861 or K11753 or K20884

4. riboflavin-5-phosphate phosphohydrolase
   FMN + H2O -> Riboflavin + Orthophosphate  (cytosol)
   Genes: K01078 or K01093 or K03788 or K09474 or K14379 or K14394 or K14410 or K20860 or K20861 or K20862 or K20884 or K23458

5. D-glucose-1-phosphate:riboflavin 5'-phosphotransferase
   D-Glucose 1-phosphate + Riboflavin -> D-Glucose + FMN  (cytosol)

6. ATP:FMN adenylyltransferase
   ATP + FMN -> Diphosphate + FAD  (cytosol)
   Genes: K00953 or K11753 or K14656 or K22949

7. CTP:riboflavin 5'-phosphotransferase
   CTP + Riboflavin -> CDP + FMN  (cytosol)
   Genes: K07732

8. GTP 8,9-hydrolase (phosphate-forming)
   GTP + 3 H2O -> 2-Amino-5-formylamino-6-(5-phospho-D-ribosylamino)pyrimidin-4(3H)-one + 2 Orthophosphate  (cytosol)
   Genes: K08096

9. 2-amino-5-formylamino-6-(5-phospho-D-ribosylamino)pyrimidin-4(3H)-one amidohydrolase
   2-Amino-5-formylamino-6-(5-phospho-D-ribosylamino)pyrimidin-4(3H)-one + H2O -> 2,5-Diamino-6-(5-phospho-D-ribosylamino)pyrimidin-4(3H)-one + Formate  (cytosol)
   Genes: K14653

10. 2,5-diamino-6-(5-phospho-D-ribitylamino)pyrimidin-4(3H)-one:NAD+ 1'-oxidoreductase
   2,5-Diamino-6-(5-phospho-D-ribosylamino)pyrimidin-4(3H)-one + NADH + H+ -> 2,5-Diamino-6-(5-phospho-D-ribitylamino)pyrimidin-4(3H)-one + NAD+  (cytosol)
   Genes: K14654

11. 2,5-diamino-6-(5-phospho-D-ribitylamino)pyrimidin-4(3H)-one 2-aminohydrolase
   2,5-Diamino-6-(5-phospho-D-ribitylamino)pyrimidin-4(3H)-one + H2O -> 5-Amino-6-(5'-phospho-D-ribitylamino)uracil + Ammonia  (cytosol)
   Genes: K14655

12. 5-amino-6-(5-phospho-D-ribitylamino)uracil phosphohydrolase
   5-Amino-6-(5'-phospho-D-ribitylamino)uracil + H2O -> 5-Amino-6-(1-D-ribitylamino)uracil + Orthophosphate  (cytosol)
   Genes: K20860 or K20861 or K20862 or K21063 or K21064 or K22912

13. 5-amino-6-(D-ribitylamino)uracil butanedionetransferase
   5-Amino-6-(1-D-ribitylamino)uracil + L-3,4-Dihydroxybutan-2-one 4-phosphate -> 6,7-Dimethyl-8-(D-ribityl)lumazine + 2 H2O + Orthophosphate  (cytosol)
   Genes: K00794

14. 6,7-dimethyl-8-(1-D-ribityl)lumazine:6,7-dimethyl-8-(1-D-ribityl)lumazine 2,3-butanediyltransferase
   2 6,7-Dimethyl-8-(D-ribityl)lumazine -> Riboflavin + 5-Amino-6-(1-D-ribitylamino)uracil  (cytosol)
   Genes: K00793

15. rxn03081
   6,7-Dimethyl-8-(D-ribityl)lumazine -> 7-Hydroxy-6-methyl-8-ribityllumazine  (cytosol)

16. 5-amino-6-(5-phosphoribitylamino)uracil:NADP+ 1'-oxidoreductase
   5-Amino-6-(5'-phospho-D-ribitylamino)uracil + NADP+ -> 5-Amino-6-(5'-phosphoribosylamino)uracil + NADPH + H+  (cytosol)
   Genes: K00082 or K11752

17. 2,5-diamino-6-(5-phospho-D-ribitylamino)pyrimidin-4(3H)-one:NADP+ 1'-oxidoreductase
   2,5-Diamino-6-(5-phospho-D-ribosylamino)pyrimidin-4(3H)-one + NADPH + H+ -> 2,5-Diamino-6-(5-phospho-D-ribitylamino)pyrimidin-4(3H)-one + NADP+  (cytosol)
   Genes: K14654

18. 2,5-diamino-6-hydroxy-4-(5-phosphoribosylamino)-pyrimidine 2-aminohydrolase
   2,5-Diamino-6-(5-phospho-D-ribosylamino)pyrimidin-4(3H)-one + H2O -> 5-Amino-6-(5'-phosphoribosylamino)uracil + Ammonia  (cytosol)
   Genes: K01498 or K11752

19. R12897
   Prenol + ATP -> Dimethylallyl phosphate + ADP  (cytosol)
   Genes: K00878

20. dimethylallyl-phosphate:FMNH2 prenyltransferase
   Dimethylallyl phosphate + Reduced FMN -> Prenylated FMNH2 + Orthophosphate  (cytosol)
   Genes: K03186

21. D-ribulose 5-phosphate formate-lyase (L-3,4-dihydroxybutan-2-one 4-phosphate-forming)
   D-Ribulose 5-phosphate -> L-3,4-Dihydroxybutan-2-one 4-phosphate + Formate  (cytosol)
   Genes: K02858 or K14652

22. FMNH2:NAD+ oxidoreductase
   Reduced FMN + NAD+ -> FMN + NADH + H+  (cytosol)
   Genes: K00484 or K05368 or K13562 or K14631 or K19286 or K20146 or K22393 or K22394 or K23462 or K23470 or K28637

23. prenyl diphosphate diphosphate phosphohydrolase
   Dimethylallyl diphosphate + H2O -> Dimethylallyl phosphate + Orthophosphate  (cytosol)
   Genes: K01515 or K12152 or K25520

24. FADH2:NAD+ oxidoreductase
   FADH2 + NAD+ -> FAD + NADH + H+  (cytosol)
   Genes: K00484 or K15245 or K16902 or K22393 or K22394 or K23462 or K23470

25. reduced-riboflavin:NADP+ oxidoreductase
   Reduced riboflavin + NADP+ -> Riboflavin + NADPH + H+  (cytosol)
   Genes: K05368 or K05901

26. FAD nucleotidohydrolase
   FAD + H2O -> AMP + FMN  (cytosol)
   Genes: K01513 or K18453

27. R09083
   Reduced FMN + Oxygen -> Dimethylbenzimidazole + D-Erythrose 4-phosphate + H2O  (cytosol)
   Genes: K04719

28. FMNH2:NADP+ oxidoreductase
   Reduced FMN + NADP+ -> FMN + NADPH + H+  (cytosol)
   Genes: K00299 or K13562 or K19285 or K19286

29. GTP 7,8-8,9-dihydrolase (diphosphate-forming)
   GTP + 4 H2O -> Formate + 2,5-Diamino-6-(5-phospho-D-ribosylamino)pyrimidin-4(3H)-one + 2 Orthophosphate  (cytosol)
   Genes: K01497 or K14652

30. FADH2:NADP+ oxidoreductase
   FAD + NADPH + H+ -> FADH2 + NADP+  (cytosol)
   Genes: K05901 or K16902

Genes: K00793, K00484, K05368, K22393, K22394, K23470, K01078, K01093, K03788, K09474, K14379, K14394, K14410, K20860, K20861, K20862, K20884, K23458, K08096, K00878, K02858, K14652, K21063, K21064, K22912, K00861, K11753, K13562, K14631, K19286, K20146, K23462, K28637, K01515, K12152, K25520, K14654, K03186, K15245, K16902, K05901, K01513, K18453, K00953, K14656, K22949, K00082, K11752, K04719, K00299, K19285, K14653, K00794, K01497, K07732, K14655, K01498

Subsystem: Riboflavin metabolism